# Biosynthesis of cofactors - Salinigranum rubrum
KEGG pathway srub01240
Organism: Salinigranum rubrum (Prokaryotes > Archaea > Methanobacteriota > Salinigranum)
Genes are placed on KEGG's reference pathway by orthology. The organism may not use every step.
Class: Pathway map

## De novo pyrimidine biosynthesis, glutamine (+ PRPP) => UMP (module M00051, complete in this genome)
1) L-Glutamine => Carbamoyl phosphate. 2 ATP + L-Glutamine + HCO3- + H2O <=> 2 ADP + Orthophosphate + L-Glutamate + Carbamoyl phosphate (R00575, EC 6.3.5.5). Catalysed by carbamoyl-phosphate synthase large subunit: C2R22_16480; carbamoyl-phosphate synthase small subunit: C2R22_14365.
2) Carbamoyl phosphate => N-Carbamoyl-L-aspartate. Carbamoyl phosphate + L-Aspartate <=> Orthophosphate + N-Carbamoyl-L-aspartate (R01397, EC 2.1.3.2). Catalysed by aspartate carbamoyltransferase catalytic subunit: C2R22_08955; aspartate carbamoyltransferase regulatory subunit: C2R22_08960.
3) N-Carbamoyl-L-aspartate => (S)-Dihydroorotate. (S)-Dihydroorotate + H2O <=> N-Carbamoyl-L-aspartate (R01993, EC 3.5.2.3). Catalysed by dihydroorotase: C2R22_17975.
4) (S)-Dihydroorotate => Orotate. (S)-Dihydroorotate + Quinone <=> Orotate + Hydroquinone (R01868, EC 1.3.5.2). Catalysed by dihydroorotate dehydrogenase: C2R22_00055.
5) Orotate + 5-Phospho-alpha-D-ribose 1-diphosphate => Orotidine 5'-phosphate. Orotidine 5'-phosphate + Diphosphate <=> Orotate + 5-Phospho-alpha-D-ribose 1-diphosphate (R01870, EC 2.4.2.10). Catalysed by orotate phosphoribosyltransferase: C2R22_01380, C2R22_03160.
6) Orotidine 5'-phosphate => UMP. Orotidine 5'-phosphate <=> UMP + CO2 (R00965, EC 4.1.1.23). Catalysed by orotidine-5'-phosphate decarboxylase: pyrF (C2R22_15925).

## F420 biosynthesis, archaea (module M00378, complete in this genome)
1) 5-Amino-6-(1-D-ribitylamino)uracil => 5-Amino-5-(4-hydroxybenzyl)-6-(D-ribitylimino)-5,6-dihydrouracil. 5-Amino-6-(1-D-ribitylamino)uracil + L-Tyrosine + S-Adenosyl-L-methionine <=> 5-Amino-5-(4-hydroxybenzyl)-6-(D-ribitylimino)-5,6-dihydrouracil + Iminoglycine + L-Methionine + 5'-Deoxyadenosine (R12161, EC 2.5.1.147). Catalysed by 5-amino-6-(D-ribitylamino)uracil---L-tyrosine 4-hydroxyphenyl transferase: C2R22_17195.
2) 5-Amino-5-(4-hydroxybenzyl)-6-(D-ribitylimino)-5,6-dihydrouracil => 7,8-Didemethyl-8-hydroxy-5-deazariboflavin. 5-Amino-5-(4-hydroxybenzyl)-6-(D-ribitylimino)-5,6-dihydrouracil + S-Adenosyl-L-methionine <=> 7,8-Didemethyl-8-hydroxy-5-deazariboflavin + Ammonia + L-Methionine + 5'-Deoxyadenosine (R12162, EC 4.3.1.32). Catalysed by 7,8-didemethyl-8-hydroxy-5-deazariboflavin synthase: C2R22_17220.
3) New starting compound: (2S)-2-Phospholactate => (2S)-Lactyl-2-diphospho-5'-guanosine. (2S)-2-Phospholactate + GTP <=> (2S)-Lactyl-2-diphospho-5'-guanosine + Diphosphate (R09397, EC 2.7.7.68). Catalysed by 2-phospho-L-lactate/phosphoenolpyruvate guanylyltransferase: cofC (C2R22_17235).
4) (2S)-Lactyl-2-diphospho-5'-guanosine + 7,8-Didemethyl-8-hydroxy-5-deazariboflavin => Coenzyme F420-0. 7,8-Didemethyl-8-hydroxy-5-deazariboflavin + (2S)-Lactyl-2-diphospho-5'-guanosine <=> Coenzyme F420-0 + GMP (R09398, EC 2.7.8.28). Catalysed by LPPG:FO 2-phospho-L-lactate transferase: C2R22_11755.
5) Coenzyme F420-0 => Coenzyme F420-1. Coenzyme F420-0 + GTP + L-Glutamate <=> Coenzyme F420-1 + GDP + Orthophosphate (R09399, EC 6.3.2.31). Catalysed by coenzyme F420-0:L-glutamate ligase / coenzyme F420-1:gamma-L-glutamate ligase: C2R22_17155.
6) Coenzyme F420-1 => Coenzyme F420. Coenzyme F420-1 + GTP + L-Glutamate <=> Coenzyme F420 + GDP + Orthophosphate (R09400, EC 6.3.2.34). Catalysed by coenzyme F420-0:L-glutamate ligase / coenzyme F420-1:gamma-L-glutamate ligase: C2R22_17155.

## Pyrimidine ribonucleotide biosynthesis, UMP => UDP/UTP,CDP/CTP (module M00052, complete in this genome)
1) UMP <=> UDP. ATP + UMP <=> ADP + UDP (R00158, EC 2.7.4.22). Catalysed by uridylate kinase: C2R22_17860.
2) UDP <=> UTP. ATP + UDP <=> ADP + UTP (R00156, EC 2.7.4.6). Catalysed by nucleoside-diphosphate kinase: C2R22_12355.
3) UTP => CTP. ATP + UTP + Ammonia <=> ADP + Orthophosphate + CTP (R00571, EC 6.3.4.2). Catalysed by CTP synthase: C2R22_16165. Alternatively: ATP + UTP + L-Glutamine + H2O <=> ADP + Orthophosphate + CTP + L-Glutamate (R00573, EC 6.3.4.2). Catalysed by CTP synthase: C2R22_16165.
4) CTP <=> CDP. ATP + CDP <=> ADP + CTP (R00570, EC 2.7.4.6). Catalysed by nucleoside-diphosphate kinase: C2R22_12355.

## Molybdenum cofactor biosynthesis, GTP => molybdenum cofactor (module M00880, complete in this genome)
1) GTP => (8S)-3',8-Cyclo-7,8-dihydroguanosine 5'-triphosphate. GTP + S-Adenosyl-L-methionine + Reduced acceptor <=> (8S)-3',8-Cyclo-7,8-dihydroguanosine 5'-triphosphate + 5'-Deoxyadenosine + L-Methionine + Acceptor (R09394, EC 4.1.99.22). Catalysed by GTP 3',8-cyclase: moaA (C2R22_11500).
2) (8S)-3',8-Cyclo-7,8-dihydroguanosine 5'-triphosphate => Precursor Z. (8S)-3',8-Cyclo-7,8-dihydroguanosine 5'-triphosphate + H2O <=> Precursor Z + Diphosphate (R11372, EC 4.6.1.17). Catalysed by cyclic pyranopterin monophosphate synthase: C2R22_08795.
3) Precursor Z => Molybdopterin. Precursor Z + 2 Thiocarboxy-[sulfur-carrier protein] <=> Molybdopterin + 2 Sulfur-carrier protein (R09395, EC 2.8.1.12). Catalysed by molybdopterin synthase catalytic subunit: C2R22_17865.
4) Molybdopterin => Adenylated molybdopterin. ATP + Molybdopterin <=> Diphosphate + Adenylated molybdopterin (R09726, EC 2.7.7.75). Catalysed by molybdopterin adenylyltransferase: C2R22_16300.
5) Adenylated molybdopterin => Molybdoenzyme molybdenum cofactor. Adenylated molybdopterin + Molybdate <=> Molybdoenzyme molybdenum cofactor + AMP + H2O (R09735, EC 2.10.1.1). Catalysed by molybdopterin molybdotransferase: C2R22_16785, C2R22_16790.

## Adenine ribonucleotide biosynthesis, IMP => ADP,ATP (module M00049, complete in this genome)
1) IMP => N6-(1,2-Dicarboxyethyl)-AMP. GTP + IMP + L-Aspartate <=> GDP + Orthophosphate + N6-(1,2-Dicarboxyethyl)-AMP (R01135, EC 6.3.4.4). Catalysed by adenylosuccinate synthase: C2R22_07230.
2) N6-(1,2-Dicarboxyethyl)-AMP => AMP. N6-(1,2-Dicarboxyethyl)-AMP <=> Fumarate + AMP (R01083, EC 4.3.2.2). Catalysed by adenylosuccinate lyase: C2R22_07010.
3) AMP => ADP. ATP + AMP <=> 2 ADP (R00127, EC 2.7.4.3). Catalysed by adenylate kinase: C2R22_14465; adenylate kinase: C2R22_08270.
4) ADP => ATP. ATP + NDP <=> ADP + Nucleoside triphosphate (R00331, EC 2.7.4.6). Catalysed by nucleoside-diphosphate kinase: C2R22_12355.

## Menaquinone biosynthesis, chorismate (+ polyprenyl-PP) => menaquinol (module M00116, partly present)
1) Chorismate <=> Isochorismate (R01717, EC 5.4.4.2). Catalysed by menaquinone-specific isochorismate synthase: C2R22_09000.
2) Isochorismate => 2-Succinyl-5-enolpyruvyl-6-hydroxy-3-cyclohexene-1-carboxylate. Isochorismate + 2-Oxoglutarate <=> 2-Succinyl-5-enolpyruvyl-6-hydroxy-3-cyclohexene-1-carboxylate + CO2 (R08165, EC 2.2.1.9). Catalysed by 2-succinyl-5-enolpyruvyl-6-hydroxy-3-cyclohexene-1-carboxylate synthase: C2R22_08990.
3) 2-Succinyl-5-enolpyruvyl-6-hydroxy-3-cyclohexene-1-carboxylate => (1R,6R)-6-Hydroxy-2-succinylcyclohexa-2,4-diene-1-carboxylate. Reaction R08166. No gene is listed for this step.
4) (1R,6R)-6-Hydroxy-2-succinylcyclohexa-2,4-diene-1-carboxylate => 2-Succinylbenzoate. 2-Succinylbenzoate + H2O <=> (1R,6R)-6-Hydroxy-2-succinylcyclohexa-2,4-diene-1-carboxylate (R04031, EC 4.2.1.113). Catalysed by o-succinylbenzoate synthase: C2R22_05415.
5) 2-Succinylbenzoate => 2-Succinylbenzoyl-CoA. ATP + 2-Succinylbenzoate + CoA <=> AMP + Diphosphate + 2-Succinylbenzoyl-CoA (R04030, EC 6.2.1.26). Catalysed by o-succinylbenzoate---CoA ligase: menE (C2R22_08705).
6) 2-Succinylbenzoyl-CoA => 1,4-Dihydroxy-2-naphthoyl-CoA. 2-Succinylbenzoyl-CoA <=> 1,4-Dihydroxy-2-naphthoyl-CoA + H2O (R07263, EC 4.1.3.36). Catalysed by naphthoate synthase: C2R22_05405.
7) 1,4-Dihydroxy-2-naphthoyl-CoA => 1,4-Dihydroxy-2-naphthoate. Reaction R07262. No gene is listed for this step.
8) 1,4-Dihydroxy-2-naphthoate + all-trans-Polyprenyl diphosphate => Demethylmenaquinol. all-trans-Polyprenyl diphosphate + 1,4-Dihydroxy-2-naphthoate <=> Demethylmenaquinol + Diphosphate + CO2 (R10757, EC 2.5.1.74). Catalysed by 1,4-dihydroxy-2-naphthoate polyprenyltransferase: C2R22_05410, C2R22_18310.
9) Demethylmenaquinol => Menaquinol. Reaction R09736. No gene is listed for this step.

## Heme biosynthesis, plants and bacteria, glutamate => heme (module M00121, partly present)
1) L-Glutamate => L-Glutamyl-tRNA(Glu). tRNA(Glu) + L-Glutamate + ATP <=> L-Glutamyl-tRNA(Glu) + Diphosphate + AMP (R05578, EC 6.1.1.17). Catalysed by glutamyl-tRNA synthetase: C2R22_12260.
2) L-Glutamyl-tRNA(Glu) => (S)-4-Amino-5-oxopentanoate. L-Glutamyl-tRNA(Glu) + NADPH + H+ <=> (S)-4-Amino-5-oxopentanoate + tRNA(Glu) + NADP+ (R04109, EC 1.2.1.70). Catalysed by glutamyl-tRNA reductase: C2R22_16755.
3) (S)-4-Amino-5-oxopentanoate => 5-Aminolevulinate. 5-Aminolevulinate <=> (S)-4-Amino-5-oxopentanoate (R02272, EC 5.4.3.8). Catalysed by glutamate-1-semialdehyde 2,1-aminomutase: C2R22_20015.
4) 5-Aminolevulinate => Porphobilinogen. 2 5-Aminolevulinate <=> Porphobilinogen + 2 H2O (R00036, EC 4.2.1.24). Catalysed by porphobilinogen synthase: C2R22_19990.
5) Porphobilinogen => Hydroxymethylbilane. 4 Porphobilinogen + H2O <=> Hydroxymethylbilane + 4 Ammonia (R00084, EC 2.5.1.61). Catalysed by hydroxymethylbilane synthase: hemC (C2R22_20035).
6) Hydroxymethylbilane => Uroporphyrinogen III. Reaction R03165. No gene is listed for this step.
7) Uroporphyrinogen III => Coproporphyrinogen III. Reaction R03197. No gene is listed for this step.
8) Coproporphyrinogen III => Protoporphyrinogen IX. Reaction R03220 or R06895. No gene is listed for this step.
9) Protoporphyrinogen IX => Protoporphyrin. Protoporphyrinogen IX + 3 Quinone <=> Protoporphyrin + 3 Hydroquinone (R09489, EC 1.3.5.3). Catalysed by menaquinone-dependent protoporphyrinogen oxidase: C2R22_14625.
10) Protoporphyrin => Heme. Reaction R00310. No gene is listed for this step.

## Coenzyme A biosynthesis, archaea, 2-oxoisovalerate => 4-phosphopantoate => CoA (module M00914, partly present)
1) 3-Methyl-2-oxobutanoic acid => 2-Dehydropantoate. 5,10-Methylenetetrahydrofolate + 3-Methyl-2-oxobutanoic acid + H2O <=> Tetrahydrofolate + 2-Dehydropantoate (R01226, EC 2.1.2.11). Catalysed by 3-methyl-2-oxobutanoate hydroxymethyltransferase: panB (C2R22_15055).
2) 2-Dehydropantoate => (R)-Pantoate. Reaction R02472. No gene is listed for this step.
3) (R)-Pantoate => (R)-4-Phosphopantoate. ATP + (R)-Pantoate <=> ADP + (R)-4-Phosphopantoate (R09378, EC 2.7.1.169). Catalysed by pantoate kinase: C2R22_04070.
4) (R)-4-Phosphopantoate => D-4'-Phosphopantothenate. ATP + (R)-4-Phosphopantoate + beta-Alanine <=> AMP + Diphosphate + D-4'-Phosphopantothenate (R09379, EC 6.3.2.36). Catalysed by 4-phosphopantoate---beta-alanine ligase: C2R22_04065.
5) D-4'-Phosphopantothenate => (R)-4'-Phosphopantothenoyl-L-cysteine. CTP + D-4'-Phosphopantothenate + L-Cysteine <=> CMP + Diphosphate + (R)-4'-Phosphopantothenoyl-L-cysteine (R04231, EC 6.3.2.5). Catalysed by phosphopantothenoylcysteine decarboxylase / phosphopantothenate---cysteine ligase: coaBC (C2R22_06800).
6) (R)-4'-Phosphopantothenoyl-L-cysteine => Pantetheine 4'-phosphate. (R)-4'-Phosphopantothenoyl-L-cysteine <=> Pantetheine 4'-phosphate + CO2 (R03269, EC 4.1.1.36). Catalysed by phosphopantothenoylcysteine decarboxylase / phosphopantothenate---cysteine ligase: coaBC.
7) Pantetheine 4'-phosphate => Dephospho-CoA. ATP + Pantetheine 4'-phosphate <=> Diphosphate + Dephospho-CoA (R03035, EC 2.7.7.3). Catalysed by pantetheine-phosphate adenylyltransferase: C2R22_10335, C2R22_15505.
8) Dephospho-CoA => CoA. GTP + Dephospho-CoA <=> GDP + CoA (R12608, EC 2.7.1.237). Catalysed by GTP-dependent dephospho-CoA kinase: C2R22_17475.

## Riboflavin biosynthesis, fungi, GTP => riboflavin/FMN/FAD (module M00911, partly present)
1) GTP => 2,5-Diamino-6-(5-phospho-D-ribosylamino)pyrimidin-4(3H)-one. Reaction R00425. No gene is listed for this step.
2) 2,5-Diamino-6-(5-phospho-D-ribosylamino)pyrimidin-4(3H)-one => 2,5-Diamino-6-(5-phospho-D-ribitylamino)pyrimidin-4(3H)-one. 2,5-Diamino-6-(5-phospho-D-ribosylamino)pyrimidin-4(3H)-one + NADH + H+ <=> 2,5-Diamino-6-(5-phospho-D-ribitylamino)pyrimidin-4(3H)-one + NAD+ (R09375, EC 1.1.1.302). Catalysed by 2,5-diamino-6-(ribosylamino)-4(3H)-pyrimidinone 5'-phosphate reductase: C2R22_08835. Alternatively: 2,5-Diamino-6-(5-phospho-D-ribosylamino)pyrimidin-4(3H)-one + NADPH + H+ <=> 2,5-Diamino-6-(5-phospho-D-ribitylamino)pyrimidin-4(3H)-one + NADP+ (R09376, EC 1.1.1.302). Catalysed by 2,5-diamino-6-(ribosylamino)-4(3H)-pyrimidinone 5'-phosphate reductase: C2R22_08835.
3) 2,5-Diamino-6-(5-phospho-D-ribitylamino)pyrimidin-4(3H)-one => 5-Amino-6-(5'-phospho-D-ribitylamino)uracil. Reaction R09377. No gene is listed for this step.
4) 5-Amino-6-(5'-phospho-D-ribitylamino)uracil => 5-Amino-6-(1-D-ribitylamino)uracil. Reaction R07280. No gene is listed for this step.
5) New starting compound: D-Ribulose 5-phosphate => L-3,4-Dihydroxybutan-2-one 4-phosphate. D-Ribulose 5-phosphate <=> L-3,4-Dihydroxybutan-2-one 4-phosphate + Formate (R07281, EC 4.1.99.12). Catalysed by 3,4-dihydroxy 2-butanone 4-phosphate synthase: ribB (C2R22_01340).
6) 5-Amino-6-(1-D-ribitylamino)uracil + L-3,4-Dihydroxybutan-2-one 4-phosphate => 6,7-Dimethyl-8-(D-ribityl)lumazine. 5-Amino-6-(1-D-ribitylamino)uracil + L-3,4-Dihydroxybutan-2-one 4-phosphate <=> 6,7-Dimethyl-8-(D-ribityl)lumazine + 2 H2O + Orthophosphate (R04457, EC 2.5.1.78). Catalysed by 6,7-dimethyl-8-ribityllumazine synthase: C2R22_06195.
7) 6,7-Dimethyl-8-(D-ribityl)lumazine => Riboflavin. 2 6,7-Dimethyl-8-(D-ribityl)lumazine <=> Riboflavin + 5-Amino-6-(1-D-ribitylamino)uracil (R00066, EC 2.5.1.9). Catalysed by riboflavin synthase: C2R22_01815.
8) Riboflavin => FMN. Reaction R00549. No gene is listed for this step.
9) FMN => FAD. Reaction R00161. No gene is listed for this step.

## Thiamine biosynthesis, archaea, AIR (+ NAD+) => TMP/TPP (module M00896, partly present)
1) Glycine + NAD+ => ADP-5-ethyl-4-methylthiazole-2-carboxylate. NAD+ + Glycine + Hydrogen sulfide <=> Nicotinamide + ADP-5-ethyl-4-methylthiazole-2-carboxylate + 3 H2O (R12026, EC 2.4.2.59). Catalysed by sulfide-dependent adenosine diphosphate thiazole synthase: C2R22_02145.
2) ADP-5-ethyl-4-methylthiazole-2-carboxylate => 2-(2-Carboxy-4-methylthiazol-5-yl)ethyl phosphate. Reaction R10711. No gene is listed for this step.
3) New starting compound: Aminoimidazole ribotide => 4-Amino-2-methyl-5-(phosphooxymethyl)pyrimidine. Reaction R03472. No gene is listed for this step.
4) 4-Amino-2-methyl-5-(phosphooxymethyl)pyrimidine => 4-Amino-5-hydroxymethyl-2-methylpyrimidine diphosphate. ATP + 4-Amino-2-methyl-5-(phosphooxymethyl)pyrimidine <=> ADP + 4-Amino-5-hydroxymethyl-2-methylpyrimidine diphosphate (R04509, EC 2.7.4.7). Catalysed by hydroxymethylpyrimidine kinase / phosphomethylpyrimidine kinase / thiamine-phosphate diphosphorylase: thiD (C2R22_14585).
5) 4-Amino-5-hydroxymethyl-2-methylpyrimidine diphosphate + 2-(2-Carboxy-4-methylthiazol-5-yl)ethyl phosphate => Thiamin monophosphate. 4-Amino-5-hydroxymethyl-2-methylpyrimidine diphosphate + 2-(2-Carboxy-4-methylthiazol-5-yl)ethyl phosphate <=> Thiamin monophosphate + Diphosphate + CO2 (R10712, EC 2.5.1.3). Catalysed by thiamine-phosphate pyrophosphorylase: thiE (C2R22_20820); hydroxymethylpyrimidine kinase / phosphomethylpyrimidine kinase / thiamine-phosphate diphosphorylase: thiD.
6) Thiamin monophosphate => Thiamin diphosphate. ATP + Thiamin monophosphate <=> ADP + Thiamin diphosphate (R00617, EC 2.7.4.16). Catalysed by thiamine-monophosphate kinase: thiL (C2R22_17885).

## C1-unit interconversion, prokaryotes (module M00140, partly present)
1) Tetrahydrofolate => 5,10-Methylenetetrahydrofolate. 5,10-Methylenetetrahydrofolate + Glycine + H2O <=> Tetrahydrofolate + L-Serine (R00945, EC 2.1.2.1). Catalysed by glycine hydroxymethyltransferase: C2R22_12640.
2) 5,10-Methylenetetrahydrofolate <=> 5,10-Methenyltetrahydrofolate. 5,10-Methylenetetrahydrofolate + NADP+ <=> 5,10-Methenyltetrahydrofolate + NADPH (R01220, EC 1.5.1.5). Catalysed by methylenetetrahydrofolate dehydrogenase (NADP+) / methenyltetrahydrofolate cyclohydrolase: C2R22_12620.
3) 5,10-Methenyltetrahydrofolate <=> 10-Formyltetrahydrofolate. 5,10-Methenyltetrahydrofolate + H2O <=> 10-Formyltetrahydrofolate + H+ (R01655, EC 3.5.4.9). Catalysed by methylenetetrahydrofolate dehydrogenase (NADP+) / methenyltetrahydrofolate cyclohydrolase: C2R22_12620.
4) 10-Formyltetrahydrofolate => Tetrahydrofolate. Reaction R00943. No gene is listed for this step.

## Heme biosynthesis, archaea, siroheme => heme (module M00847, partly present)
1) Siroheme => 12,18-Didecarboxysiroheme. Siroheme <=> 12,18-Didecarboxysiroheme + 2 CO2 (R12000, EC 4.1.1.111). Catalysed by siroheme decarboxylase: C2R22_16745, C2R22_17055.
2) 12,18-Didecarboxysiroheme <=> Fe-coproporphyrin III (R12001). Catalysed by Fe-coproporphyrin III synthase: C2R22_12180.
3) Fe-coproporphyrin III => Heme. Reaction R12002 or R11522. No gene is listed for this step.

## Lipoic acid biosynthesis, plants and bacteria, octanoyl-ACP => dihydrolipoyl-E2/H (module M00881, partly present)
1) Octanoyl-[acp] => [Lipoyl-carrier protein E2]-N6-octanoyl-L-lysine. Reaction R12427. No gene is listed for this step.
2) [Lipoyl-carrier protein E2]-N6-octanoyl-L-lysine => Enzyme N6-(dihydrolipoyl)lysine. [Lipoyl-carrier protein E2]-N6-octanoyl-L-lysine + [Fe-S] cluster scaffold protein carrying a [4Fe-4S]2+ cluster + 2 S-Adenosyl-L-methionine + 2 Reduced [2Fe-2S] ferredoxin + 8 H+ <=> Enzyme N6-(dihydrolipoyl)lysine + [Fe-S] cluster scaffold protein + 2 Hydrogen sulfide + 4 Fe2+ + 2 L-Methionine + 2 5'-Deoxyadenosine + 2 Oxidized [2Fe-2S] ferredoxin (R12423, EC 2.8.1.8). Catalysed by lipoyl synthase: lipA (C2R22_20395).
3) From the substrate of step 1: Octanoyl-[acp] => [Glycine cleavage system H]-N6-octanoyl-L-lysine. Reaction R12428. No gene is listed for this step.
4) [Glycine cleavage system H]-N6-octanoyl-L-lysine => Dihydrolipoylprotein. [Glycine cleavage system H]-N6-octanoyl-L-lysine + [Fe-S] cluster scaffold protein carrying a [4Fe-4S]2+ cluster + 2 S-Adenosyl-L-methionine + 2 Reduced [2Fe-2S] ferredoxin + 8 H+ <=> Dihydrolipoylprotein + [Fe-S] cluster scaffold protein + 2 Hydrogen sulfide + 4 Fe2+ + 2 L-Methionine + 2 5'-Deoxyadenosine + 2 Oxidized [2Fe-2S] ferredoxin (R12424, EC 2.8.1.8). Catalysed by lipoyl synthase: lipA.

## Further reactions
  Precorrin 2 => Sirohydrochlorin. Precorrin 2 + NAD+ <=> Sirohydrochlorin + NADH + H+ (R03947, EC 1.3.1.76). Catalysed by precorrin-2 dehydrogenase: C2R22_16750.
  Cobyrinate => Cob(II)yrinate a,c diamide. Cobyrinate + 2 L-Glutamine + 2 ATP + 2 H2O <=> Cob(II)yrinate a,c diamide + 2 L-Glutamate + 2 ADP + 2 Orthophosphate (R05815, EC 6.3.5.11). Catalysed by cobyrinic acid a,c-diamide synthase: C2R22_02860.
  Hydrogenobyrinate => Hydrogenobyrinate a,c diamide. Hydrogenobyrinate + 2 L-Glutamine + 2 ATP + 2 H2O <=> Hydrogenobyrinate a,c diamide + 2 Orthophosphate + 2 L-Glutamate + 2 ADP (R05224, EC 6.3.5.9). Catalysed by cobyrinic acid a,c-diamide synthase: C2R22_02860.
  3-Ketoglutaryl-[acp] methyl ester => 3-Hydroxyglutaryl-[acp] methyl ester. 3-Ketoglutaryl-[acp] methyl ester + NADPH + H+ <=> 3-Hydroxyglutaryl-[acp] methyl ester + NADP+ (R10116, EC 1.1.1.100). Catalysed by 3-oxoacyl-[acyl-carrier protein] reductase: C2R22_03245, C2R22_03255, C2R22_03295, C2R22_03540, C2R22_04055, C2R22_06415, C2R22_07635, C2R22_10030, C2R22_15105, C2R22_15525.
  3-Ketopimeloyl-[acp] methyl ester => 3-Hydroxypimeloyl-[acp] methyl ester. 3-Ketopimeloyl-[acp] methyl ester + NADPH + H+ <=> 3-Hydroxypimeloyl-[acp] methyl ester + NADP+ (R10120, EC 1.1.1.100). Catalysed by 3-oxoacyl-[acyl-carrier protein] reductase: C2R22_03245, C2R22_03255, C2R22_03295, C2R22_03540, C2R22_04055, C2R22_06415, C2R22_07635, C2R22_10030, C2R22_15105, C2R22_15525.
  Adenylyl-[sulfur-carrier protein] => Thiocarboxy-[sulfur-carrier protein]. [Enzyme]-S-sulfanylcysteine + Adenylyl-[sulfur-carrier protein] + Reduced acceptor <=> AMP + Thiocarboxy-[sulfur-carrier protein] + [Enzyme]-cysteine + Acceptor (R07461, EC 2.8.1.4). Catalysed by tRNA uracil 4-sulfurtransferase: C2R22_10225.
  Cob(II)yrinate a,c diamide => Adenosyl cobyrinate a,c diamide. 2 ATP + 2 Cob(II)yrinate a,c diamide + [Reduced NADPH---hemoprotein reductase] <=> 2 Triphosphate + 2 Adenosyl cobyrinate a,c diamide + [Oxidized NADPH---hemoprotein reductase] (R12184, EC 2.5.1.17). Catalysed by cob(I)alamin adenosyltransferase: C2R22_03855; cob(I)alamin adenosyltransferase: C2R22_02880.
  Adenosyl cobyrinate a,c diamide => Adenosyl cobyrinate hexaamide. Adenosyl cobyrinate a,c diamide + 4 L-Glutamine + 4 ATP + 4 H2O <=> Adenosyl cobyrinate hexaamide + 4 L-Glutamate + 4 Orthophosphate + 4 ADP (R05225, EC 6.3.5.10). Catalysed by adenosylcobyric acid synthase: C2R22_02890.
  Adenosyl cobyrinate hexaamide => Adenosyl cobinamide. ATP + Adenosyl cobyrinate hexaamide + (R)-1-Aminopropan-2-ol <=> ADP + Orthophosphate + Adenosyl cobinamide (R07302, EC 6.3.1.10). Catalysed by adenosylcobinamide-phosphate synthase: cobD (C2R22_02830).
  Adenosyl cobyrinate hexaamide => Adenosyl cobinamide phosphate. Adenosyl cobyrinate hexaamide + D-1-Aminopropan-2-ol O-phosphate + ATP <=> Adenosyl cobinamide phosphate + ADP + Orthophosphate (R06529, EC 6.3.1.10). Catalysed by adenosylcobinamide-phosphate synthase: cobD.
  L-Formylkynurenine => L-Kynurenine. L-Formylkynurenine + H2O <=> Formate + L-Kynurenine (R01959, EC 3.5.1.9). Catalysed by arylformamidase: C2R22_21620.
  3-Hydroxy-L-kynurenine => 3-Hydroxyanthranilate. 3-Hydroxy-L-kynurenine + H2O <=> 3-Hydroxyanthranilate + L-Alanine (R02668, EC 3.7.1.3). Catalysed by kynureninase: kynU (C2R22_14395).
  Deamino-NAD+ => NAD+. ATP + Deamino-NAD+ + Ammonia <=> AMP + Diphosphate + NAD+ (R00189, EC 6.3.1.5). Catalysed by NAD+ synthase: C2R22_17550.
  GDP-mannose <=> GDP-L-galactose (R00889, EC 5.1.3.18). Catalysed by GDP-D-mannose 3', 5'-epimerase: C2R22_15490.
  6-(Hydroxymethyl)-7,8-dihydropterin => Dihydropteroate. 6-(Hydroxymethyl)-7,8-dihydropterin + 4-Aminobenzoate <=> Dihydropteroate + H2O (R03066, EC 2.5.1.15). Catalysed by dihydropteroate synthase: C2R22_11200.
  6-Hydroxymethyl-7,8-dihydropterin diphosphate => Dihydropteroate. 6-Hydroxymethyl-7,8-dihydropterin diphosphate + 4-Aminobenzoate <=> Diphosphate + Dihydropteroate (R03067, EC 2.5.1.15). Catalysed by dihydropteroate synthase: C2R22_11200.
  Dihydrofolate <=> Tetrahydrofolate. Tetrahydrofolate + NAD+ <=> Dihydrofolate + NADH + H+ (R00936, EC 1.5.1.3). Catalysed by dihydrofolate reductase: C2R22_07825, C2R22_10470.
  Dihydrofolate <=> Tetrahydrofolate. Tetrahydrofolate + NADP+ <=> Dihydrofolate + NADPH + H+ (R00939, EC 1.5.1.3). Catalysed by dihydrofolate reductase: C2R22_07825, C2R22_10470.
  UDP-glucose => UDP-glucuronate. UDP-glucose + H2O + 2 NAD+ <=> UDP-glucuronate + 2 NADH + 2 H+ (R00286, EC 1.1.1.22). Catalysed by UDPglucose 6-dehydrogenase: C2R22_09335.
  (2R)-O-Phospho-3-sulfolactate => (2R)-3-Sulfolactate. (2R)-O-Phospho-3-sulfolactate + H2O <=> (2R)-3-Sulfolactate + Orthophosphate (R05789, EC 3.1.3.71). Catalysed by 2-phosphosulfolactate phosphatase: C2R22_00235.
  3-Sulfopyruvate => Sulfoacetaldehyde. 3-Sulfopyruvate <=> Sulfoacetaldehyde + CO2 (R05774, EC 4.1.1.79). Catalysed by sulfopyruvate decarboxylase subunit beta: C2R22_24360.
  L-Aspartate => Iminoaspartate. L-Aspartate + NAD+ <=> Iminoaspartate + NADH + H+ (R07410, EC 1.4.1.21). Catalysed by aspartate dehydrogenase: C2R22_03390, C2R22_21805.
  L-Aspartate => Iminoaspartate. L-Aspartate + NADP+ <=> Iminoaspartate + NADPH + H+ (R07407, EC 1.4.1.21). Catalysed by aspartate dehydrogenase: C2R22_03390, C2R22_21805.
  L-Valine <=> 3-Methyl-2-oxobutanoic acid. L-Valine + 2-Oxoglutarate <=> 3-Methyl-2-oxobutanoic acid + L-Glutamate (R01214, EC 2.6.1.42). Catalysed by branched-chain amino acid aminotransferase: C2R22_01350.
  3-Aminopropanal => beta-Alanine. 3-Aminopropanal + NAD+ + H2O <=> beta-Alanine + NADH + H+ (R00904, EC 1.2.1.3). Catalysed by aldehyde dehydrogenase (NAD+): C2R22_04295, C2R22_07570.
  Dihydrolipoylprotein => Enzyme N6-(dihydrolipoyl)lysine. Dihydrolipoylprotein + Lipoyl-carrier protein E2 <=> Glycine cleavage system H + Enzyme N6-(dihydrolipoyl)lysine (R12432, EC 2.3.1.204). Catalysed by lipoyl-[GcvH]:protein N-lipoyltransferase: C2R22_17980.
  D-Ribose 5-phosphate + D-Glyceraldehyde 3-phosphate + L-Glutamine => Pyridoxal phosphate. D-Ribose 5-phosphate + D-Glyceraldehyde 3-phosphate + L-Glutamine <=> Pyridoxal phosphate + L-Glutamate + 3 H2O + Orthophosphate (R10089, EC 4.3.3.6). Catalysed by pyridoxal 5'-phosphate synthase pdxS subunit: C2R22_16645; pyridoxal 5'-phosphate synthase pdxT subunit: C2R22_01625.
  7,8-Dihydroneopterin 3'-triphosphate => 7,8-Dihydroneopterin. 7,8-Dihydroneopterin 3'-triphosphate + 3 H2O <=> 7,8-Dihydroneopterin + 3 Orthophosphate (R04620, EC 3.1.3.1). Catalysed by alkaline phosphatase D: C2R22_02935.
  Heme => Heme O. Heme + H2O + trans,trans-Farnesyl diphosphate <=> Heme O + Diphosphate (R07411, EC 2.5.1.141). Catalysed by heme o synthase: C2R22_06475, cyoE (C2R22_13215).
  Heme O => Heme A. Heme O + H2O + 2 Acceptor <=> Heme A + 2 Reduced acceptor (R07412, EC 1.17.99.9). Catalysed by heme a synthase: C2R22_14155.
  7,8-Dihydroneopterin 3'-triphosphate => 6-Pyruvoyltetrahydropterin. 7,8-Dihydroneopterin 3'-triphosphate <=> 6-Pyruvoyltetrahydropterin + Triphosphate (R04286, EC 4.2.3.12). Catalysed by 6-pyruvoyltetrahydropterin/6-carboxytetrahydropterin synthase: C2R22_10530, C2R22_19860.
  4-Methyl-5-(2-phosphooxyethyl)thiazole + 4-Amino-5-hydroxymethyl-2-methylpyrimidine diphosphate => Thiamin monophosphate. 4-Amino-5-hydroxymethyl-2-methylpyrimidine diphosphate + 4-Methyl-5-(2-phosphooxyethyl)thiazole <=> Diphosphate + Thiamin monophosphate (R03223, EC 2.5.1.3). Catalysed by thiamine-phosphate pyrophosphorylase: thiE; hydroxymethylpyrimidine kinase / phosphomethylpyrimidine kinase / thiamine-phosphate diphosphorylase: thiD.
  NAD+ => NADP+. ATP + NAD+ <=> ADP + NADP+ (R00104, EC 2.7.1.23). Catalysed by NAD+ kinase: C2R22_05120, C2R22_16475.
  Dihydrofolate <=> Folate. Dihydrofolate + NAD+ <=> Folate + NADH + H+ (R02235, EC 1.5.1.3). Catalysed by dihydrofolate reductase: C2R22_07825, C2R22_10470.
  Folate => Tetrahydrofolate. Tetrahydrofolate + 2 NAD+ <=> Folate + 2 NADH + 2 H+ (R00937, EC 1.5.1.3). Catalysed by dihydrofolate reductase: C2R22_07825, C2R22_10470.
  Folate => Tetrahydrofolate. Tetrahydrofolate + 2 NADP+ <=> Folate + 2 NADPH + 2 H+ (R00940, EC 1.5.1.3). Catalysed by dihydrofolate reductase: C2R22_07825, C2R22_10470.
  Dihydrofolate <=> Folate. Dihydrofolate + NADP+ <=> Folate + NADPH + H+ (R02236, EC 1.5.1.3). Catalysed by dihydrofolate reductase: C2R22_07825, C2R22_10470.
  Thiamine => 5-(2-Hydroxyethyl)-4-methylthiazole + 4-Amino-5-hydroxymethyl-2-methylpyrimidine. Thiamine + H2O <=> 4-Amino-5-hydroxymethyl-2-methylpyrimidine + 5-(2-Hydroxyethyl)-4-methylthiazole + H+ (R02133, EC 3.5.99.2). Catalysed by thiaminase (transcriptional activator TenA): C2R22_14575, tenA (C2R22_14580).
  4-Amino-5-hydroxymethyl-2-methylpyrimidine => 4-Amino-2-methyl-5-(phosphooxymethyl)pyrimidine. ATP + 4-Amino-5-hydroxymethyl-2-methylpyrimidine <=> ADP + 4-Amino-2-methyl-5-(phosphooxymethyl)pyrimidine (R03471, EC 2.7.1.49). Catalysed by hydroxymethylpyrimidine kinase / phosphomethylpyrimidine kinase / thiamine-phosphate diphosphorylase: thiD.
  5-(2-Hydroxyethyl)-4-methylthiazole => 4-Methyl-5-(2-phosphooxyethyl)thiazole. ATP + 5-(2-Hydroxyethyl)-4-methylthiazole <=> ADP + 4-Methyl-5-(2-phosphooxyethyl)thiazole (R04448, EC 2.7.1.50). Catalysed by hydroxyethylthiazole kinase: C2R22_20825.
  Enzyme N6-(dihydrolipoyl)lysine <=> Enzyme N6-(lipoyl)lysine. Enzyme N6-(dihydrolipoyl)lysine + NAD+ <=> Enzyme N6-(lipoyl)lysine + NADH + H+ (R07618, EC 1.8.1.4). Catalysed by dihydrolipoyl dehydrogenase: lpdA (C2R22_20330).
  L-Methionine => S-Adenosyl-L-methionine. Orthophosphate + Diphosphate + S-Adenosyl-L-methionine <=> ATP + L-Methionine + H2O (R00177, EC 2.5.1.6). Catalysed by S-adenosylmethionine synthetase: C2R22_10215.
  Nicotinate => Nicotinate D-ribonucleotide. Nicotinate D-ribonucleotide + Diphosphate + ADP + Orthophosphate <=> Nicotinate + 5-Phospho-alpha-D-ribose 1-diphosphate + ATP + H2O + H+ (R01724, EC 6.3.4.21). Catalysed by nicotinate phosphoribosyltransferase: C2R22_18015.
  Cob(I)alamin => Cobamide coenzyme. ATP + Cob(I)alamin <=> Triphosphate + Cobamide coenzyme (R01492, EC 2.5.1.17). Catalysed by cob(I)alamin adenosyltransferase: C2R22_03855; cob(I)alamin adenosyltransferase: C2R22_02880.
  Octanoic acid => [Lipoyl-carrier protein E2]-N6-octanoyl-L-lysine. ATP + Octanoic acid + Lipoyl-carrier protein E2 <=> [Lipoyl-carrier protein E2]-N6-octanoyl-L-lysine + AMP + Diphosphate (R12429, EC 6.3.1.20). Catalysed by lipoate---protein ligase: C2R22_02760.
  7,8-Dihydrobiopterin => Tetrahydrobiopterin. Tetrahydrobiopterin + NADP+ <=> 7,8-Dihydrobiopterin + NADPH + H+ (R11765, EC 1.5.1.3). Catalysed by dihydrofolate reductase: C2R22_07825, C2R22_10470.

## Modules complete in this genome
  Adenine ribonucleotide biosynthesis, IMP => ADP,ATP (M00049)
  De novo pyrimidine biosynthesis, glutamine (+ PRPP) => UMP (M00051)
  Pyrimidine ribonucleotide biosynthesis, UMP => UDP/UTP,CDP/CTP (M00052)
  F420 biosynthesis, archaea (M00378)
  Molybdenum cofactor biosynthesis, GTP => molybdenum cofactor (M00880)
  Pyridoxal phosphate biosynthesis, R5P + glyceraldehyde-3P + glutamine => pyridoxal-P (M00916)
